Selenocompound metabolism - Chlamydia psittaci 08DC60
KEGG pathway cht00450
Organism: Chlamydia psittaci 08DC60 (Prokaryotes > Bacteria > Chlamydiota > Chlamydia)
Derived from the reference map by orthology, which does not show that the pathway is active here.
Class: Metabolism > Metabolism of other amino acids

Reactions
- L-Selenocysteine => L-Alanine + Hydrogen selenide. L-Selenocysteine + Reduced acceptor <=> Hydrogen selenide + L-Alanine + Acceptor (R03599, EC 4.4.1.16). Catalysed by cysteine desulfurase / selenocysteine lyase: sufS (CPS0D_0064).
- L-Selenomethionine => Selenomethionyl-tRNA(Met). ATP + L-Selenomethionine + tRNA(Met) <=> AMP + Diphosphate + Selenomethionyl-tRNA(Met) (R04773, EC 6.1.1.10). Catalysed by methionyl-tRNA synthetase: metG (CPS0D_0707).
- Selenite => Hydrogen selenide. Hydrogen selenide + 3 NADP+ + 3 H2O <=> Selenite + 3 NADPH + 5 H+ (R03596, EC 1.8.1.9). Catalysed by thioredoxin reductase (NADPH): trxB (CPS0D_0513).
- Methylselenic acid => Methaneselenol. 2 NADPH + 2 H+ + Methylselenic acid <=> 2 NADP+ + 2 H2O + Methaneselenol (R09372, EC 1.8.1.9). Catalysed by thioredoxin reductase (NADPH): trxB.
